Path2Models BMID000000140948: genome-scale metabolic model of Bifidobacterium longum (strain DJO10A)
Generated automatically from KEGG and MetaCyc with the SuBliMinaL Toolbox for the Path2Models project (PMID 24180668). The file also holds 1423 placeholder transport steps without genes, one for each metabolite, which are not listed.

The model has 1367 reactions, 2781 metabolites and 915 genes. Metabolites by compartment: intracellular 1374, extracellular 1374, biomass 33.
The model assigns no subsystems; reactions are grouped by the KEGG pathway of their KEGG reaction, so a group may be only a fragment of its pathway. Arrows are two-way because the pipeline did not curate directions.

Subsystems (reactions, genes):
- Reactions with no subsystem: 538, 311
- Purine metabolism: 81, 93
- Pyrimidine metabolism: 57, 65
- Fatty acid biosynthesis: 45, 11
- Glycolysis / Gluconeogenesis: 39, 48
- Cysteine and methionine metabolism: 39, 45
- Arginine and proline metabolism: 36, 42
- Pyruvate metabolism: 35, 33
- Glycine, serine and threonine metabolism: 29, 54
- Phenylalanine, tyrosine and tryptophan biosynthesis: 29, 35
- Starch and sucrose metabolism: 28, 34
- Alanine, aspartate and glutamate metabolism: 27, 47
- Citrate cycle (TCA cycle): 25, 19
- One carbon pool by folate: 25, 19
- Aminoacyl-tRNA biosynthesis: 25, 47
- Amino sugar and nucleotide sugar metabolism: 24, 45
- Valine, leucine and isoleucine biosynthesis: 24, 20
- Pentose phosphate pathway: 22, 33
- Galactose metabolism: 22, 24
- Carbon fixation pathways in prokaryotes: 22, 28
- Methane metabolism: 21, 39
- Folate biosynthesis: 21, 15
- Carbon fixation in photosynthetic organisms: 20, 27
- Histidine metabolism: 18, 25
- Vitamin B6 metabolism: 18, 11
- Nicotinate and nicotinamide metabolism: 18, 26
- Peptidoglycan biosynthesis: 17, 27
- Glyoxylate and dicarboxylate metabolism: 16, 21
- Lysine biosynthesis: 16, 27
- Terpenoid backbone biosynthesis: 16, 19
- Pantothenate and CoA biosynthesis: 13, 20
- Butanoate metabolism: 13, 13
- Tyrosine metabolism: 12, 10
- Glycerophospholipid metabolism: 12, 14
- Thiamine metabolism: 12, 11
- Valine, leucine and isoleucine degradation: 11, 5
- Propanoate metabolism: 11, 12
- Pentose and glucuronate interconversions: 10, 13
- Fructose and mannose metabolism: 9, 8
- Selenocompound metabolism: 9, 15
- Glutathione metabolism: 8, 9
- Biosynthesis of unsaturated fatty acids: 8, 7
- Nitrogen metabolism: 8, 16
- Phenylalanine metabolism: 8, 13
- Cyanoamino acid metabolism: 7, 6
- Streptomycin biosynthesis: 7, 9
- Porphyrin and chlorophyll metabolism: 7, 7
- D-Glutamine and D-glutamate metabolism: 6, 19
- Glycerolipid metabolism: 6, 10
- Tryptophan metabolism: 6, 4
- Chloroalkane and chloroalkene degradation: 6, 4
- Steroid degradation: 6, 0
- Ubiquinone and other terpenoid-quinone biosynthesis: 5, 5
- C5-Branched dibasic acid metabolism: 5, 9
- Benzoate degradation: 5, 4
- Taurine and hypotaurine metabolism: 5, 10
- Inositol phosphate metabolism: 4, 3
- Fatty acid degradation: 4, 14
- Sulfur metabolism: 4, 3
- beta-Alanine metabolism: 4, 3
- Xylene degradation: 4, 3
- Polyketide sugar unit biosynthesis: 4, 6
- Riboflavin metabolism: 4, 3
- Biotin metabolism: 4, 2
- alpha-Linolenic acid metabolism: 4, 3
- Ascorbate and aldarate metabolism: 3, 3
- Glucosinolate biosynthesis: 3, 3
- Dioxin degradation: 3, 3
- Sphingolipid metabolism: 3, 2
- Polycyclic aromatic hydrocarbon degradation: 3, 2
- Styrene degradation: 3, 1
- Novobiocin biosynthesis: 2, 5
- Isoquinoline alkaloid biosynthesis: 2, 3
- Tropane, piperidine and pyridine alkaloid biosynthesis: 2, 7
- D-Alanine metabolism: 2, 3
- Butirosin and neomycin biosynthesis: 2, 2
- Naphthalene degradation: 2, 2
- Lipoic acid metabolism: 2, 2
- Primary bile acid biosynthesis: 2, 2
- Retinol metabolism: 2, 1
- Caprolactam degradation: 1, 3
- Benzoxazinoid biosynthesis: 1, 3
- Biosynthesis of vancomycin group antibiotics: 1, 2
- Fatty acid elongation: 1, 5
- Lysine degradation: 1, 1
- Tetracycline biosynthesis: 1, 1
- Aflatoxin biosynthesis: 1, 1
- Zeatin biosynthesis: 1, 1
- Glycosaminoglycan degradation: 1, 1
- Phosphonate and phosphinate metabolism: 1, 1
- Phenylpropanoid biosynthesis: 1, 2
- Biosynthesis of ansamycins: 1, 1
- Limonene and pinene degradation: 1, 1
- Bisphenol degradation: 1, 1
- Aminobenzoate degradation: 1, 1
- Biosynthesis of type II polyketide products: 1, 1
- Sesquiterpenoid and triterpenoid biosynthesis: 1, 0
- Insect hormone biosynthesis: 1, 0

Biomass reaction BIOMASS_REACTION: glycine + L-tyrosine zwitterion + L-aspartate(1-) + L-lysinium(1+) + L-threonine zwitterion + L-isoleucine zwitterion + L-leucine zwitterion + L-valine zwitterion + L-argininium(1+) + L-asparagine zwitterion + glutamate(1-) + L-glutamine zwitterion + L-proline + L-histidine zwitterion + L-alanine zwitterion + L-serine + L-cysteine zwitterion + L-methionine zwitterion + L-phenylalanine + L-tryptophan zwitterion + AMP + GMP(3-) + CMP + UMP(2-) + dAMP + dGMP(2-) + dCMP(2-) + dTMP + glycogen + ATP => ADP + phosphate + biomass